One subsystem of Generated by homology with MetaCyc database (JunGeng/Microbiota-D3), a genome-scale metabolic model of Pseudoflavonifractor capillosus ATCC 29799: 4 reactions and 3 genes.

reaction | equation | compartment | EC | gene rule | PMID
dTDP kinase | ATP + dTDP → ADP + dTTP | system | 2.7.4.6 | WP_006573424.1 | -
CDP reductase | CDP + Red-Thioredoxin → dCDP + Ox-Thioredoxin + H2O | system | 1.17.4.1 | WP_006573312.1 | -
dCDP kinase | ATP + dCDP → ADP + dCTP | system | 2.7.4.6 | WP_006573424.1 | -
dTMP synthase;thymidylate synthase;5,10-methylenetetrahydrofolate:dUMP C-methyltransferase | dUMP + (-)CH2H4folate → DIHYDROFOLATE-GLU-N + dTMP | system | 2.1.1.45 | WP_006574877.1 | -

Subsystem: pyrimidine deoxyribonucleotides biosynthesis from CTP